# Cardiolipin Biosynthesis CL(8:0/11:0/16:0/18:2(9Z,11Z)) (SMP0226673)

Organism: Homo sapiens
Category: Metabolite Pathway / Metabolic

## Summary
Cardiolipin (CL) is an important component of the inner mitochondrial membrane where it constitutes about 20% of the total lipid composition. It is essential for the optimal function of numerous enzymes that are involved in mitochondrial energy metabolism (Wikipedia). Cardiolipin biosynthesis occurs mainly in the mitochondria, but there also exists an alternative synthesis route for CDP-diacylglycerol that takes place in the endoplasmic reticulum. This second route may supplement this pathway. All membrane-localized enzymes are coloured dark green in the image. First, dihydroxyacetone phosphate (or glycerone phosphate) from glycolysis is used by the cytosolic enzyme glycerol-3-phosphate dehydrogenase [NAD(+)] to synthesize sn-glycerol 3-phosphate. Second, the mitochondrial outer membrane enzyme glycerol-3-phosphate acyltransferase esterifies an acyl-group to the sn-1 position of sn-glycerol 3-phosphate to form 1-acyl-sn-glycerol 3-phosphate (lysophosphatidic acid or LPA). Third, the enzyme 1-acyl-sn-glycerol-3-phosphate acyltransferase converts LPA into phosphatidic acid (PA or 1,2-diacyl-sn-glycerol 3-phosphate) by esterifying an acyl-group to the sn-2 position of the glycerol backbone. PA is then transferred to the inner mitochondrial membrane to continue cardiolipin synthesis. Fourth, magnesium-dependent phosphatidate cytidylyltransferase catalyzes the conversion of PA into CDP-diacylglycerol. Fifth, CDP-diacylglycerol--glycerol-3-phosphate 3-phosphatidyltransferase synthesizes phosphatidylglycerophosphate (PGP). Sixth, phosphatidylglycerophosphatase and protein-tyrosine phosphatase dephosphorylates PGP to form phosphatidylglycerol (PG). Last, cardiolipin synthase catalyzes the synthesis of cardiolipin by transferring a phosphatidyl group from a second CDP-diacylglycerol to PG. It requires a divalent metal cation cofactor.

## Reactions among these elements
1. Dihydroxyacetone phosphate + NADH => Glycerol 3-phosphate + NAD; catalysed by Glycerol-3-phosphate dehydrogenase [NAD(+)], cytoplasmic (GPD1)
2. Octanoyl-CoA + Glycerol 3-phosphate => Coenzyme A + LysoPA(8:0/0:0); catalysed by Glycerol-3-phosphate acyltransferase (GPAM)

## Proteins
Glycerol-3-phosphate dehydrogenase [NAD(+)], cytoplasmic (GPD1, P21695); 1-Acyl-sn-glycerol-3-phosphate acyltransferase epsilon (AGPAT5, Q9NUQ2); Phosphatidate cytidylyltransferase 2 (CDS2, O95674); CDP-diacylglycerol--glycerol-3-phosphate 3-phosphatidyltransferase, mitochondrial (PGS1, Q32NB8); Phosphatidylglycerophosphatase and protein-tyrosine phosphatase 1 (PTPMT1, Q8WUK0); Cardiolipin synthase (CRLS1, Q9UJA2); Glycerol-3-phosphate acyltransferase

## Genes in the diagram
GPAM

## Metabolites
Coenzyme A; Cytidine monophosphate; Cytidine triphosphate; Dihydroxyacetone phosphate; Glycerol 3-phosphate; Hydrogen Ion; LysoPA(8:0/0:0); NAD; NADH; Octanoyl-CoA; PG(16:0/16:0); Phosphate; Pyrophosphate; Undecanoyl-CoA; Water

## References
PMID 16678169, PMID 21173190, PMID 22409430, PMID 18238778, PMID 16460752, PMID 24549054, PMID 7772607, PMID 14702039, PMID 17974005